blankName (saracardoso/Metabolic_Models), a genome-scale metabolic model of Homo sapiens: subsystems with one or two reactions

- H+ + heptadecanoyl-CoA + NADPH + O2 -> (10Z)-heptadecenoyl-CoA + 2 H2O + NADP+ in the cytosol. MAR02288 (EC 1.14.19.1), encoded by SCD or SCD5.
- H+ + heptadecanoyl-CoA + NADPH + O2 -> 9-heptadecenoyl-CoA + 2 H2O + NADP+ in the cytosol. MAR02289 (EC 1.14.19.1), encoded by SCD or SCD5.
Subsystem: Fatty acid desaturation (odd-chain)

- H+ + lipoic acid + NADH <-> dihydrolipoate + NAD+ in the cytosol. MAR06397 (EC 1.8.1.4), encoded by DLD.
Subsystem: Lipoic acid metabolism

- 10 CoA + 10 H2O + 10 NAD+ + 10 O2 + tricosanoyl-CoA -> 10 acetyl-CoA + 10 H+ + 10 H2O2 + 10 NADH + propanoyl-CoA in the peroxisome. MAR03056, no gene assigned. PMID 16756494. Closed in the default model.
Subsystem: Beta oxidation of odd-chain fatty acids (peroxisomal)

- 2 ATP + CO2 + H2O + NH4+ -> 2 ADP + carbamoyl-phosphate + 3 H+ + Pi in the mitochondria. Carbon-Dioxide:Ammonia Ligase (ADP-Forming, Carbamate-Phosphorylating) (EC 6.3.4.16), encoded by CPS1. PMID 15897806, 175068, 2893372, 3886433, 4347313, 7248316. Closed in the default model.
- 4-aminobutanal <-> 1-pyrroline + H2O in the cytosol. RE0691C, no gene assigned. PMID 10047787, 7040832.
Subsystem: Urea cycle

- monodehydroascorbate -> dehydroascorbic acid + H+ in the cytosol. RE2898C (EC 1.1.1.188), no gene assigned. PMID 11160563.
Subsystem: Vitamin C metabolism

- FAD + H2O -> AMP + 2 H+ + FMN in the extracellular. FAD Diphosphatase, encoded by ENPP1.
Subsystem: Vitamin B2 metabolism

- H2O + CoA -> Pi + dephospho-CoA in the extracellular. Lysosomal Acid Phosphorylase (CoA), no gene assigned. Closed in the default model.
Subsystem: CoA catabolism

- ATP + CoA + benzoate -> AMP + PPi + Benzoyl Coenzyme A in the mitochondria. Benzoyl Coenzyme A Formation, no gene assigned. PMID 20849615, 23342949. Closed in the default model.
- glycine + Benzoyl Coenzyme A -> CoA + H+ + hippurate in the mitochondria. Hippurate (Benzoylglycinate) Formation, no gene assigned. PMID 20849615, 23342949. Closed in the default model.
Subsystem: Hippurate metabolism